Fatty acid biosynthesis in Lactiplantibacillus plantarum subsp. plantarum ATCC 14917 = JCM 1149 = CGMCC 1.2437
Subsystem of Lactobacillus plantarum subsp. plantarum ATCC 14917 (Tjmoutinho/Lactobacillus), a genome-scale metabolic model of Lactiplantibacillus plantarum subsp. plantarum ATCC 14917 = JCM 1149 = CGMCC 1.2437. It holds 18 reactions and 5 genes.
The model file names no subsystems; reactions are grouped by the subsystem or pathway that their identifiers have in BiGG, VMH, KEGG or MetaCyc, so a group may be only a fragment of its pathway.

- NADH + 2 H+ + (2E)-Dodecenoyl-[acp] -> NAD + Dodecanoyl-ACP in the cytosol. Dodecanoyl-[acyl-carrier protein]:malonyl-CoA C-acyltransferase(decarboxylating, oxoacyl- and enoyl-reducing) (EC 1.3.1.9, 2.3.1.86), encoded by 525338_._3_._peg_._2372.
- Dodecanoyl-ACP + Malonyl-acyl-carrierprotein- -> CO2 + 3-oxotetradecanoyl-acp + ACP in the cytosol. dodecanoyl-[acyl-carrier-protein]:malonyl-[acyl-carrier-protein] C-acyltransferase (decarboxylating) (EC 2.3.1.179, 2.3.1.180, 2.3.1.41), encoded by (525338_._3_._peg_._1170 or 525338_._3_._peg_._2382) and 525338_._3_._peg_._2378.
- CoA + H+ + hexadecanoyl-acp <-> Palmitoyl-CoA + ACP in the cytosol. [Acyl-carrier-protein] acetyltransferase, encoded by 525338_._3_._peg_._2380.
- H+ + Malonyl-CoA + ACP <-> CoA + Malonyl-acyl-carrierprotein- in the cytosol. Malonyl-CoA:[acyl-carrier-protein] S-malonyltransferase (EC 2.3.1.39, 2.3.1.85, 2.3.1.86), encoded by 525338_._3_._peg_._2380.
- Butyryl-ACP + Malonyl-acyl-carrierprotein- -> CO2 + 3-Oxohexanoyl-[acp] + ACP in the cytosol. butyryl-[acyl-carrier protein]:malonyl-[acyl-carrier-protein] C-acyltransferase (decarboxylating) (EC 2.3.1.179, 2.3.1.180, 2.3.1.41), encoded by (525338_._3_._peg_._1170 or 525338_._3_._peg_._2382) and 525338_._3_._peg_._2378.
- Acetyl-CoA + ACP <-> CoA + Acetyl-ACP in the cytosol. acetyl-CoA:[acyl-carrier-protein] S-acetyltransferase (EC 2.3.1.179, 2.3.1.180, 2.3.1.38), encoded by (525338_._3_._peg_._1170 or 525338_._3_._peg_._2382) and 525338_._3_._peg_._2378.
- Malonyl-acyl-carrierprotein- + Acetyl-ACP -> CO2 + Acetoacetyl-ACP + ACP in the cytosol. Acyl-[acyl-carrier-protein]:malonyl-[acyl-carrier-protein] C-acyltransferase (decarboxylating) (EC 2.3.1.179, 2.3.1.180, 2.3.1.41), encoded by (525338_._3_._peg_._1170 or 525338_._3_._peg_._2382) and 525338_._3_._peg_._2378.
- H+ + Hexanoyl-ACP + Malonyl-acyl-carrierprotein- -> CO2 + 3-oxooctanoyl-acp + ACP in the cytosol. hexanoyl-[acyl-carrier protein]:malonyl-[acyl-carrier-protein] C-acyltransferase (decarboxylating) (EC 2.3.1.179, 2.3.1.180, 2.3.1.41), encoded by (525338_._3_._peg_._1170 or 525338_._3_._peg_._2382) and 525338_._3_._peg_._2378.
- Decanoyl-ACP + Malonyl-acyl-carrierprotein- -> CO2 + 3-oxododecanoyl-acp + ACP in the cytosol. Decanoyl-[acyl-carrier protein]:malonyl-[acyl-carrier-protein] C-acyltransferase (decarboxylating) (EC 2.3.1.179, 2.3.1.180, 2.3.1.41), encoded by (525338_._3_._peg_._1170 or 525338_._3_._peg_._2382) and 525338_._3_._peg_._2378.
- Myristoyl-ACP + Malonyl-acyl-carrierprotein- -> CO2 + 3-oxohexadecanoyl-acp + ACP in the cytosol. Tetradecanoyl-[acyl-carrier protein]:malonyl-[acyl-carrier-protein] C-acyltransferase (decarboxylating) (EC 2.3.1.179, 2.3.1.180, 2.3.1.41), encoded by (525338_._3_._peg_._1170 or 525338_._3_._peg_._2382) and 525338_._3_._peg_._2378.
- Octanoyl-ACP + Malonyl-acyl-carrierprotein- -> CO2 + 3-oxodecanoyl-acp + ACP in the cytosol. Octanoyl-[acyl-carrier protein]:malonyl-[acyl-carrier-protein] C-acyltransferase (decarboxylating) (EC 2.3.1.179, 2.3.1.180, 2.3.1.41), encoded by (525338_._3_._peg_._1170 or 525338_._3_._peg_._2382) and 525338_._3_._peg_._2378.
- NADH + 2 H+ + (2E)-Decenoyl-[acp] -> NAD + Decanoyl-ACP in the cytosol. Decanoyl-[acyl-carrier protein]:malonyl-CoA C-acyltransferase(decarboxylating, oxoacyl- and enoyl-reducing) (EC 1.3.1.9, 2.3.1.86), encoded by 525338_._3_._peg_._2372.
- NADH + 2 H+ + But-2-enoyl-[acyl-carrier protein] -> NAD + Butyryl-ACP in the cytosol. Butyryl-[acyl-carrier protein]:malonyl-CoA C-acyltransferase(decarboxylating, oxoacyl- and enoyl-reducing) (EC 1.3.1.9, 2.3.1.86), encoded by 525338_._3_._peg_._2372.
- NADH + H+ + (2E)-Octadecenoyl-[acp] <-> NAD + Stearoyl-[acyl-carrier protein] in the cytosol. rxn07579 (EC 1.3.1.-, 1.3.1.9), encoded by 525338_._3_._peg_._2372.
- NADH + H+ + (2E)-Octenoyl-[acp] -> NAD + Octanoyl-ACP in the cytosol. Octanoyl-[acyl-carrier protein]:malonyl-CoA C-acyltransferase(decarboxylating, oxoacyl- and enoyl-reducing) (EC 1.3.1.9, 2.3.1.86), encoded by 525338_._3_._peg_._2372.
- NADH + H+ + (2E)-Hexadecenoyl-[acp] -> NAD + hexadecanoyl-acp in the cytosol. Hexadecanoyl-[acyl-carrier protein]:malonyl-CoA C-acyltransferase(decarboxylating, oxoacyl- and enoyl-reducing) (EC 1.3.1.9, 2.3.1.86), encoded by 525338_._3_._peg_._2372.
- NADH + 2 H+ + (2E)-Tetradecenoyl-[acp] -> NAD + Myristoyl-ACP in the cytosol. Tetradecanoyl-[acyl-carrier protein]:malonyl-CoA C-acyltransferase(decarboxylating, oxoacyl- and enoyl-reducing) (EC 1.3.1.9, 2.3.1.86), encoded by 525338_._3_._peg_._2372.
- NADH + H+ + (2E)-Hexenoyl-[acp] -> NAD + Hexanoyl-ACP in the cytosol. Hexanoyl-[acyl-carrier protein]:malonyl-CoA C-acyltransferase(decarboxylating, oxoacyl- and enoyl-reducing) (EC 1.3.1.9, 2.3.1.86), encoded by 525338_._3_._peg_._2372.

Genes: 525338_._3_._peg_._1170, 525338_._3_._peg_._2382, 525338_._3_._peg_._2378, 525338_._3_._peg_._2372, 525338_._3_._peg_._2380